KBase model GCF_000007705.1: D-Glutamine and D-glutamate metabolism
Organism: Chromobacterium violaceum ATCC 12472
3 reactions and 3 genes.
The model file names no subsystems; reactions are grouped by the subsystem or pathway that their identifiers have in BiGG, VMH, KEGG or MetaCyc, so a group may be only a fragment of its pathway.

- ATP + L-Alanine + UDP-MurNAc -> ADP + Phosphate + H+ + UDP-N-acetylmuramoyl-L-alanine in the cytosol. UDP-N-acetylmuramate:L-alanine ligase (ADP-forming) (EC 6.3.2.8), encoded by murC.
- ATP + D-Glutamate + UDP-N-acetylmuramoyl-L-alanine -> ADP + Phosphate + H+ + UDP-N-acetylmuramoyl-L-alanyl-D-glutamate in the cytosol. UDP-N-acetylmuramoyl-L-alanine:D-glutamate ligase(ADP-forming) (EC 6.3.2.9), encoded by murD.
- L-Glutamate <-> D-Glutamate in the cytosol. glutamate racemase (EC 5.1.1.3), encoded by murI.